Organism: Bos taurus
Category: Metabolic
Propagated by homology from PW036375

Steps:
1. NADH + Dihydroxyacetone phosphate + Hydrogen Ion => NAD + Glycerol 3-phosphate; catalyst: Glycerol-3-phosphate dehydrogenase [NAD(+)], cytoplasmic (GPD1)
2. Heneicosanoyl-CoA + Glycerol 3-phosphate => Coenzyme A + LPA(21:0/0:0); catalyst: Dihydroxyacetone phosphate acyltransferase (GNPAT)
3. Transport: LPA(21:0/0:0) [Mitochondrial Outer Membrane] => LPA(21:0/0:0) [Endoplasmic Reticulum Membrane]
4. Heneicosanoyl-CoA + LPA(21:0/0:0) => Coenzyme A + PA(21:0/21:0); catalyst: 1-acyl-sn-glycerol-3-phosphate acyltransferase alpha (AGPAT1)
5. Water + PA(21:0/21:0) => Phosphate + DG(21:0/21:0/0:0); catalyst: Lipin 1 (LPIN1)
6. Isotridecanoyl-CoA + DG(21:0/21:0/0:0) => Coenzyme A + TG(21:0/21:0/i-13:0); catalyst: Diacylglycerol O-acyltransferase 1 (DGAT1)

Linked pathways:
Glycolysis via Dihydroxyacetone phosphate

Proteins:
Glycerol-3-phosphate dehydrogenase [NAD(+)], cytoplasmic (GPD1, Q5EA88); Dihydroxyacetone phosphate acyltransferase (GNPAT, A4IF87); Lipin 1 (LPIN1, E1BPE8); Diacylglycerol O-acyltransferase 1 (DGAT1, Q8MK44); 1-acyl-sn-glycerol-3-phosphate acyltransferase alpha (AGPAT1, Q95JH2)

Metabolites:
Coenzyme A; DG(21:0/21:0/0:0); Dihydroxyacetone phosphate; Glycerol 3-phosphate; Heneicosanoyl-CoA; Hydrogen Ion; Isotridecanoyl-CoA; LPA(21:0/0:0); NAD; NADH; PA(21:0/21:0); Phosphate; TG(21:0/21:0/i-13:0); Water

Description:
A triglyceride (TG, triacylglycerol, TAG, or triacylglyceride) is an ester derived from glycerol and three fatty acids. Triglycerides are the main constituents of body fat in humans and other animals, as well as vegetable fat. They are also present in the blood to enable the bidirectional transference of adipose fat and blood glucose from the liver, and are a major component of human skin oils (Wikipedia). De novo biosynthesis of triglycerides is also known as the phosphatidic acid pathway, and it is mainly associated with the liver and adipose tissue. All membrane-localized enzymes are coloured dark green in the image. First, dihydroxyacetone phosphate (or glycerone phosphate) from glycolysis is used by the cytosolic enzyme glycerol-3-phosphate dehydrogenase [NAD(+)] to synthesize sn-glycerol 3-phosphate. Second, the mitochondrial outer membrane enzyme glycerol-3-phosphate acyltransferase esterifies an acyl-group to the sn-1 position of sn-glycerol 3-phosphate to form 1-acyl-sn-glycerol 3-phosphate (lysophosphatidic acid or LPA). The next three steps are localized to the endoplasmic reticulum membrane. The enzyme 1-acyl-sn-glycerol-3-phosphate acyltransferase converts LPA into phosphatidic acid (1,2-diacyl-sn-glycerol 3-phosphate) by esterifying an acyl-group to the sn-2 position of the glycerol backbone. Next, magnesium-dependent phosphatidate phosphatase catalyzes the conversion of phosphatidic acid into diacylglycerol. Last, the enzyme diacylglycerol O-acyltransferase synthesizes triacylglycerol from diacylglycerol and a fatty acyl-CoA.

References:
PMID 8944226

Pathway: De Novo Triacylglycerol Biosynthesis TG(21:0/21:0/i-13:0) (SMP0109562, PW110605)